Histidine metabolism in Corynebacterium pseudotuberculosis 258
Subsystem of Path2Models BMID000000142636, a genome-scale metabolic model of Corynebacterium pseudotuberculosis 258. It holds 10 reactions and 12 genes.
The model assigns no subsystems; reactions are grouped by the KEGG pathway of their KEGG reaction, so a group may be only a fragment of its pathway. Arrows are two-way because the pipeline did not curate directions.

1. 1-(5-phospho-D-ribosyl)-ATP:diphosphate phospho-alpha-D-ribosyl-transferase, EC 2.4.2.17
   ATP + 5-phosphoribosyl diphosphate ⇌ diphosphate(3-) + 1-(5-phospho-D-ribosyl)-ATP  (intracellular)
   Genes: Cp258_1061
   KEGG R01071

2. Phosphoribosyl-ATP pyrophosphohydrolase, EC 3.6.1.31
   H(+) + diphosphate(3-) + 1-(5-phosphoribosyl)-5'-AMP ⇌ 1-(5-phospho-D-ribosyl)-ATP + H2O  (intracellular)
   Genes: Cp258_1062
   KEGG R04035

3. 5-Amino-2-oxopentanoate:2-oxoglutarate aminotransferase, EC 2.6.1.9
   3-(imidazol-4-yl)-2-oxopropyl phosphate(2-) + L-glutamate ⇌ L-histidinol phosphate(1-) + 2-oxoglutarate  (intracellular)
   Genes: Cp258_0133 or Cp258_1382 or Cp258_1496
   KEGG R03243

4. L-Histidinol-phosphate phosphohydrolase, EC 3.1.3.15
   L-histidinol(1+) + phosphate ⇌ L-histidinol phosphate(1-) + H2O  (intracellular)
   Genes: Cp258_0576
   KEGG R03013

5. D-erythro-1-(Imidazol-4-yl)glycerol 3-phosphate hydro-lyase, EC 4.2.1.19
   3-(imidazol-4-yl)-2-oxopropyl phosphate(2-) + H2O ⇌ D-erythro-1-(imidazol-4-yl)glycerol 3-phosphate(2-)  (intracellular)
   Genes: Cp258_1381
   KEGG R03457

6. R04558, EC 2.4.2.-, 4.1.3.-
   H(+) + D-erythro-1-(imidazol-4-yl)glycerol 3-phosphate(2-) + 5-amino-1-(5-phospho-D-ribosyl)imidazole-4-carboxamide(2-) + L-glutamate ⇌ 5-[(5-phospho-1-deoxy-D-ribulos-1-ylimino)methylamino]-1-(5-phospho-D-ribosyl)imidazole-4-carboxamide + L-glutamine zwitterion  (intracellular)
   Genes: Cp258_1375 or Cp258_1378
   KEGG R04558

7. N-(5'-Phospho-D-ribosylformimino)-5-amino-1- (5''-phospho-D-ribosyl)-4-imidazolecarboxamide ketol-isomerase, EC 5.3.1.16
   1-(5-phospho-D-ribosyl)-5-[(5-phospho-D-ribosylamino)methylideneamino]imidazole-4-carboxamide(4-) ⇌ 5-[(5-phospho-1-deoxy-D-ribulos-1-ylimino)methylamino]-1-(5-phospho-D-ribosyl)imidazole-4-carboxamide  (intracellular)
   Genes: Cp258_1377
   KEGG R04640

8. 1-(5-phospho-D-ribosyl)-AMP 1,6-hydrolase, EC 3.5.4.19
   1-(5-phospho-D-ribosyl)-5-[(5-phospho-D-ribosylamino)methylideneamino]imidazole-4-carboxamide(4-) ⇌ 1-(5-phosphoribosyl)-5'-AMP + H2O  (intracellular)
   Genes: Cp258_1374
   KEGG R04037

9. L-histidinal:NAD+ oxidoreductase, EC 1.1.1.23
   H2O + L-histidinal + NAD(+) ⇌ 2 H(+) + NADH(2-) + L-histidine zwitterion  (intracellular)
   Genes: Cp258_1383
   KEGG R01163

10. L-Histidinol:NAD+ oxidoreductase, EC 1.1.1.23
   H(+) + NADH(2-) + L-histidinal ⇌ L-histidinol(1+) + NAD(+)  (intracellular)
   Genes: Cp258_1383
   KEGG R03012